ubiquinol-8 biosynthesis (eukaryotic) in Clostridium sp. CAG:302
Subsystem of 1262793.0 (lanl/friendlyNets), a genome-scale metabolic model of Clostridium sp. CAG:302. It holds 3 reactions.
The model file names no subsystems; reactions are grouped by the subsystem or pathway that their identifiers have in BiGG, VMH, KEGG or MetaCyc, so a group may be only a fragment of its pathway.

- NADPH + O2 + H+ + 3-Octaprenyl-4-hydroxybenzoate -> 3,4-dihydroxy-5-all-trans-octaprenylbenzoate + H2O + NADP in the cytosol. RXN-9277 (EC 1.14.13.-), no gene assigned.
- S-Adenosyl-L-methionine + 3,4-dihydroxy-5-all-trans-octaprenylbenzoate -> S-Adenosyl-homocysteine + H+ + 3-(3,7,11,15,19,23-octamethyltetracosa-2,6,10,14,18,22-hexaenyl) -4-hydroxy-5-methoxy-benzoic acid in the cytosol. 3-octaprenyl-4,5-dihydroxybenzoate methyltransferase (EC 2.1.1.114), no gene assigned.
- 3-(3,7,11,15,19,23-octamethyltetracosa-2,6,10,14,18,22-hexaenyl) -4-hydroxy-5-methoxy-benzoic acid + H+ -> CO2 + 2-Octaprenyl-6-methoxyphenol in the cytosol. RXN-9283 (EC 4.1.1.-), no gene assigned.